One subsystem of 2420308.3 (emmamglass/Bacterial_Pathogens_GENRE_Database), a genome-scale metabolic model of Streptococcus sp. FDAARGOS_520: 10 reactions and 15 genes.
The model file names no subsystems; reactions are grouped by the subsystem or pathway that their identifiers have in BiGG, VMH, KEGG or MetaCyc, so a group may be only a fragment of its pathway.
Identifiers like scx:AS200_39305 are KEGG genes, often of other species, which seem to stand in for this genome's matching genes.

reaction | equation | compartment | EC | gene rule | PMID
Acyl-Coa:1,2-Diacyl-Sn-Glycerol O-Acyltransferase | Triglyceride + CoA <=> Acyl-CoA + 1,2-Diacyl-sn-glycerol | cytosol | 2.3.1.20 | scx:AS200_39305 | -
ATP:1,2-diacylglycerol 3-phosphotransferase | 1,2-Diacyl-sn-glycerol + ATP <=> 1,2-diacyl-sn-glycerol 3-phosphate + ADP + H+ | cytosol | 2.7.1.107 | sagl:GBS222_1074 or vcp:H9L18_02920 or apr:Apre_0330 or sag:SAG0851 | -
Acyl-Coa:1-Acyl-Sn-Glycerol-3-Phosphate 2-O-Acyltransferase | CoA + 2 H+ + 1,2-diacyl-sn-glycerol 3-phosphate <=> 1-Acyl-sn-glycerol 3-phosphate + Acyl-CoA | cytosol | 2.3.1.51 | sag:SAG0780 | -
acyl-CoA:sn-glycerol-3-phosphate 1-O-acyltransferase | H+ + Glycerol-3-phosphate + Acyl-CoA <=> CoA + 1-Acyl-sn-glycerol 3-phosphate | cytosol | 2.3.1.15 | sagm:BSA_12330 or sag:SAG0022 | -
Phosphatidylglycerol:Membrane-Derived-Oligosaccharide-D-Glucose Glycerophosphotransferase | Diglucosyl-diacylglycerol + Phosphatidylglycerol <=> Glycerophosphoglycoglycerolipid + 1,2-Diacyl-sn-glycerol | cytosol | 2.7.8.20 | sag:SAG1381 | -
UDPglucose:1,2-diacylglycerol 3-D-glucosyltransferase | UDP-glucose + 1,2-Diacyl-sn-glycerol <=> Glcbeta1->3acyl2Gro + UDP | cytosol | 2.4.1.157, 2.4.1.336 | mbf:BHV42_03375 | -
Glycerol:Nad+ 2-Oxidoreductase | Glycerol + NAD <=> Glycerone + NADH + H+ | cytosol | 1.1.1.6 | sag:SAG0333 or sag:SAG2046 | -
ATP:glycerone phosphotransferase | ATP + Glycerone <=> ADP + H+ + Glycerone-phosphate | cytosol | 2.7.1.29 | llm:llmg_0255 | -
Sn-Glycerol-3-Phosphate Phosphohydrolase | Glycerol-3-phosphate + H2O => Glycerol + Phosphate | cytosol | 3.1.3.21 | bcl:ABC0854 | -
ATP:glycerol 3-phosphotransferase | ATP + Glycerol <=> ADP + H+ + Glycerol-3-phosphate | cytosol | 2.7.1.30 | sag:SAG0273 | -

Subsystem: Glycerolipid metabolism